Pantothenate and CoA biosynthesis in Chlamydia gallinacea 08-1274/3
Subsystem of KBase model GCF_000471025.2, a genome-scale metabolic model of Chlamydia gallinacea 08-1274/3. It holds 11 reactions and 2 genes.
The model file names no subsystems; reactions are grouped by the subsystem or pathway that their identifiers have in BiGG, VMH, KEGG or MetaCyc, so a group may be only a fragment of its pathway.

1. CoA:apo-[acyl-carrier-protein] pantetheinephosphotransferase (rxn06023_c0), EC 2.7.8.-, 2.7.8.7
   CoA + apo-ACP <-> Adenosine 3-5-bisphosphate + ACP  (cytosol)
   Genes: acpS [M787_RS04105]
   KEGG R01625

2. 2,3-Dihydroxy-3-methylbutanoate:NADP+ oxidoreductase (isomerizing) (rxn02186_c0), EC 1.1.1.86
   NADPH + H+ + ALCTT -> NADP + 2,3-Dihydroxy-isovalerate  (cytosol)
   KEGG R03051

3. 2,3-Dihydroxy-3-methylbutanoate hydro-lyase (rxn00898_c0), EC 4.2.1.9
   2,3-Dihydroxy-isovalerate -> H2O + 3-Methyl-2-oxobutanoate  (cytosol)
   KEGG R01209

4. 5,10-Methylenetetrahydrofolate:3-methyl-2-oxobutanoate hydroxymethyltransferase (rxn00912_c0), EC 2.1.2.11
   H2O + 3-Methyl-2-oxobutanoate + 5-10-Methylenetetrahydrofolate -> Tetrahydrofolate + 2-Dehydropantoate  (cytosol)
   KEGG R01226

5. (R)-Pantoate:NADP+ 2-oxidoreductase (rxn01790_c0), EC 1.1.1.169
   NADPH + H+ + 2-Dehydropantoate -> NADP + Pantoate  (cytosol)
   KEGG R02472

6. Pantothenate amidohydrolase (rxn01792_c0), EC 3.5.1.22
   beta-Alanine + Pantoate -> H2O + PAN  (cytosol)
   KEGG R02474

7. ATP:pantothenate 4'-phosphotransferase (rxn12510_c0), EC 2.7.1.33
   ATP + PAN -> ADP + H+ + 4-phosphopantothenate  (cytosol)
   KEGG R03018

8. (R)-4'-Phosphopantothenate:L-cysteine ligase (rxn12512_c0), EC 6.3.2.5, 6.3.2.51
   ATP + L-Cysteine + 4-phosphopantothenate -> PPi + AMP + 2 H+ + (R)-4'-Phosphopantothenoyl-L-cysteine  (cytosol)
   KEGG R04230

9. N-[(R)-4'-Phosphopantothenoyl]-L-cysteine carboxy-lyase (rxn02341_c0), EC 4.1.1.36
   H+ + (R)-4'-Phosphopantothenoyl-L-cysteine -> CO2 + Phosphopantetheine  (cytosol)
   KEGG R03269

10. Dephospho-CoA nucleotidohydrolase (rxn02176_c0), EC 3.6.1.9
   AMP + 2 H+ + Phosphopantetheine -> H2O + Dephospho-CoA  (cytosol)
   KEGG R03036

11. ATP:dephospho-CoA 3'-phosphotransferase (rxn00100_c0), EC 2.7.1.24
   ATP + Dephospho-CoA -> ADP + CoA + H+  (cytosol)
   Genes: coaE [M787_RS02585]
   KEGG R00130